myb71_corrected (jotech/gapseq): Phenylpropanoid biosynthesis
Organism: an organism or community that the file does not name
8 reactions and 3 genes.
The model file names no subsystems; reactions are grouped by the subsystem or pathway that their identifiers have in BiGG, VMH, KEGG or MetaCyc, so a group may be only a fragment of its pathway.

- H2O + beta-D-Glucosyl-2-coumarinate -> D-Glucose + 2-Coumarinate in the cytosol_0. beta-D-Glucosyl-2-coumarinate glucohydrolase (EC 3.2.1.21), encoded by fig|6666666.289771.peg.2049.
- S-Adenosyl-L-methionine + Caffeate <-> S-Adenosyl-homocysteine + H+ + Ferulate in the cytosol_0. S Adenosyl L methionine 3 4 dihydroxy trans cinnamate 3 O methyltransferase (EC 2.1.1.68), encoded by fig|6666666.289771.peg.2849.
- S-Adenosyl-L-methionine + 5-Hydroxyconiferaldehyde <-> S-Adenosyl-homocysteine + H+ + Sinapaldehyde in the cytosol_0. S adenosyl L methionine 3 4 dihydroxy trans cinnamate 3 O methyltransferase (EC 2.1.1.68), encoded by fig|6666666.289771.peg.2849.
- S-Adenosyl-L-methionine + 5-Hydroxyferulate <-> S-Adenosyl-homocysteine + H+ + Sinapate in the cytosol_0. S Adenosyl L methionine 3 4 dihydroxy trans cinnamate 3 O methyltransferase (EC 2.1.1.68), encoded by fig|6666666.289771.peg.2849.
- S-Adenosyl-L-methionine + 5-Hydroxyconiferyl alcohol <-> S-Adenosyl-homocysteine + H+ + Sinapyl alcohol in the cytosol_0. S adenosyl L methionine 3 4 dihydroxy trans cinnamate 3 O methyltransferase (EC 2.1.1.68), encoded by fig|6666666.289771.peg.2849.
- S-Adenosyl-L-methionine + Caffeyl alcohol <-> S-Adenosyl-homocysteine + H+ + Coniferol in the cytosol_0. S adenosyl L methionine 3 4 dihydroxy trans cinnamate 3 O methyltransferase (EC 2.1.1.68), encoded by fig|6666666.289771.peg.2849.
- S-Adenosyl-L-methionine + Caffeyl aldehyde <-> S-Adenosyl-homocysteine + H+ + Ferulaldehyde in the cytosol_0. caffeic aldehyde:3,4-dihydroxy-trans-cinnamate 3-O-methyltransferase (EC 2.1.1.68), encoded by fig|6666666.289771.peg.2849.
- Quinate + Caffeoyl-CoA -> CoA + Chlorogenate in the cytosol_0. Caffeoyl CoA quinate O 3 4 dihydroxycinnamoyltransferase (EC 2.3.1.133, 2.3.1.99, 3.1.2.-), encoded by fig|6666666.289771.peg.4172.